Tyrosine, Tryptophan, and Phenylalanine Metabolism in an organism or community that the file does not name
Subsystem of ModelinRefCondition_dgdg182_9_12_c (bgoli/cbmpy-dev), a genome-scale metabolic model of an organism or community that the file does not name. It holds 19 reactions.
The model file names no subsystems; reactions are grouped by the subsystem or pathway that their identifiers have in BiGG, VMH, KEGG or MetaCyc, so a group may be only a fragment of its pathway.

1. tyrosine transaminase (TYRTA), EC 2.6.1.1, 2.6.1.5, 2.6.1.57
   2-Oxoglutarate + L-Tyrosine <=> 3-(4-Hydroxyphenyl)pyruvate + L-Glutamate  (cytosol)

2. phenylalanine transaminase (PHETA1), EC 2.6.1.1, 2.6.1.5, 2.6.1.57
   2-Oxoglutarate + L-Phenylalanine <=> L-Glutamate + Phenylpyruvate  (cytosol)

3. shikimate kinase (SHKK), EC 2.7.1.71
   ATP + Shikimate => ADP + H+ + Shikimate 5-phosphate  (cytosol)

4. chorismate synthase (CHORS), EC 4.2.3.5
   5-O-(1-Carboxyvinyl)-3-phosphoshikimate => Phosphate + chorismate  (cytosol)

5. anthranilate synthase (ANS), EC 4.1.3.27
   L-Glutamine + chorismate => H+ + L-Glutamate + Pyruvate + Anthranilate  (cytosol)

6. anthranilate phosphoribosyltransferase (ANPRT), EC 2.4.2.18
   5-Phospho-alpha-D-ribose 1-diphosphate + Anthranilate => Diphosphate + N-(5-Phospho-D-ribosyl)anthranilate  (cytosol)

7. phosphoribosylanthranilate isomerase (irreversible) (PRAIi), EC 5.3.1.24
   N-(5-Phospho-D-ribosyl)anthranilate => 1-(2-Carboxyphenylamino)-1-deoxy-D-ribulose 5-phosphate  (cytosol)

8. indole-3-glycerol-phosphate synthase (IGPS), EC 4.1.1.48
   H+ + 1-(2-Carboxyphenylamino)-1-deoxy-D-ribulose 5-phosphate => CO2 + H2O + C'-(3-Indolyl)-glycerol 3-phosphate  (cytosol)

9. Tryptophan synthase (indoleglycerol phosphate) (TRPS3), EC 4.1.2.8, 4.2.1.20
   C'-(3-Indolyl)-glycerol 3-phosphate => Glyceraldehyde 3-phosphate + Indole  (cytosol)

10. Tryptophan synthase (indole) (TRPS2), EC 4.2.1.122, 4.2.1.20
   Indole + L-Serine <=> L-Tryptophan + H2O  (cytosol)

11. tryptophan synthase (indoleglycerol phosphate) (TRPS1), EC 4.2.1.20
   L-Serine + C'-(3-Indolyl)-glycerol 3-phosphate => H2O + Glyceraldehyde 3-phosphate + L-Tryptophan  (cytosol)

12. chorismate mutase (CHORM), EC 5.4.99.5
   chorismate => Prephenate  (cytosol)

13. prephenate dehydratase (PPNDH), EC 4.2.1.51, 4.2.1.91
   H+ + Prephenate => CO2 + H2O + Phenylpyruvate  (cytosol)

14. prephenate dehydrogenase (PPND), EC 1.3.1.12
   Nicotinamide adenine dinucleotide + Prephenate => Nicotinamide adenine dinucleotide - reduced + 3-(4-Hydroxyphenyl)pyruvate + CO2  (cytosol)

15. amidase (AMID3), EC 3.5.1.4
   H2O + Indole-3-acetamide => Ammonium + Indole-3-acetate  (cytosol)

16. amidase (AMID2), EC 3.5.1.11, 3.5.1.4
   H2O + 2-Phenylacetamide => Ammonium + Phenylacetic acid  (cytosol)

17. 3-deoxy-D-arabino-heptulosonate 7-phosphate synthetase (DDPA), EC 2.5.1.54
   H2O + D-Erythrose 4-phosphate + Phosphoenolpyruvate => Phosphate + 2-Dehydro-3-deoxy-D-arabino-heptonate 7-phosphate  (cytosol)

18. 3-dehydroquinate synthase (DHQS), EC 4.2.3.4
   2-Dehydro-3-deoxy-D-arabino-heptonate 7-phosphate => Phosphate + 3-Dehydroquinate  (cytosol)

19. 3-dehydroquinate dehydratase, irreversible (DHQTi), EC 4.2.1.10
   3-Dehydroquinate => H2O + 3-Dehydroshikimate  (cytosol)